One subsystem of AA6 (Toepfer-Lab/C7-maize-syncom), a genome-scale metabolic model of an organism or community that the file does not name: 6 reactions and 7 genes.
The model file names no subsystems; reactions are grouped by the subsystem or pathway that their identifiers have in BiGG, VMH, KEGG or MetaCyc, so a group may be only a fragment of its pathway.

- 2 Citrate + Iron (Fe3+) ⇌ Fe(III)dicitrate in the cytosol. Ferric dicitrate chelation, spontaneous (no gene).
- Reduced FMN + 2 Fe(III)dicitrate → 4 Citrate + 2 Fe2+ + FMN + 2 H+ in the cytosol. Ferric dicitrate reductase  fmn, encoded by WP_079218879.1.
- Ferrypyoverdine P putida KT2440 specific [extracellular space] + H+ [periplasm] → Ferrypyoverdine P putida KT2440 specific [periplasm] + H+ [cytosol]. Ferrypioverdine  Pputida specific  Ton dependent transport, encoded by (WP_079216729.1 and WP_079216825.1) or (WP_079215080.1 and WP_079216729.1 and WP_079216825.1).
- 2 Ferrypyoverdine P putida KT2440 specific + Reduced pyrroloquinoline-quinone ⇌ 2 Fe2+ + 2 H+ + Pyrroloquinoline-quinone + 2 Pyoverdine P putida specific in the periplasm. Ferrypyoverdine  dissociation reduction  Pputida specific, no gene assigned.
- ATP [cytosol] + H2O [cytosol] + Pyoverdine P putida specific [periplasm] → ADP [cytosol] + H+ [cytosol] + Phosphate [cytosol] + Pyoverdine P putida specific [extracellular space]. Pyoverdine export system, encoded by WP_079215249.1 and WP_079218726.1 and WP_079218728.1.
- Iron (Fe3+) + Pyoverdine P putida specific ⇌ Ferrypyoverdine P putida KT2440 specific in the extracellular space. Ferripyoverdine complex formation  P putida KT2440 specific, spontaneous (no gene).

Genes: WP_079218879.1, WP_079216729.1, WP_079216825.1, WP_079215080.1, WP_079215249.1, WP_079218726.1, WP_079218728.1

Subsystem: Iron uptake and metabolism